One subsystem of Path2Models BMID000000141920, a genome-scale metabolic model of Salmonella typhimurium (strain 14028s / SGSC 2262): 19 reactions and 23 genes.
The model assigns no subsystems; reactions are grouped by the KEGG pathway of their KEGG reaction, so a group may be only a fragment of its pathway. Arrows are two-way because the pipeline did not curate directions.

reaction | equation | compartment | EC | gene rule | PMID
4-imidazolone-5-propanoate amidohydrolase | H(+) + H2O + 4-Imidazolone-5-propanoate ⇌ H(+) + N-formimidoyl-L-glutamate(1-) | intracellular | 3.5.2.7 | STM14_0913 or MetaCyc_GH9O_2729_MONOMER | -
N-Formimino-L-glutamate formiminohydrolase | H2O + N-formimidoyl-L-glutamate(1-) ⇌ formamide + L-glutamate | intracellular | 3.5.3.8 | STM14_0914 or MetaCyc_GH9O_2728_MONOMER | -
5-Amino-2-oxopentanoate:2-oxoglutarate aminotransferase | 3-(imidazol-4-yl)-2-oxopropyl phosphate(2-) + L-glutamate ⇌ L-histidinol phosphate(1-) + 2-oxoglutarate | intracellular | 2.6.1.9 | STM14_2567 or MetaCyc_GH9O_958_MONOMER | -
R00270 | H(+) + H2O + 4-oxoglutaramate ⇌ H(+) + NH4(+) + 2-oxoglutarate | intracellular | - | - | -
L-histidine ammonia-lyase (urocanate-forming) | NH4(+) + trans-urocanate ⇌ L-histidine zwitterion | intracellular | 4.3.1.3 | STM14_0917 or MetaCyc_GH9O_2725_MONOMER | -
L-histidinal:NAD+ oxidoreductase | H2O + L-histidinal + NAD(+) ⇌ 2 H(+) + NADH(2-) + L-histidine zwitterion | intracellular | 1.1.1.23 | STM14_2566 or MetaCyc_GH9O_959_MONOMER | -
L-Histidinol:NAD+ oxidoreductase | H(+) + NADH(2-) + L-histidinal ⇌ L-histidinol(1+) + NAD(+) | intracellular | 1.1.1.23 | STM14_2566 or MetaCyc_GH9O_959_MONOMER | -
L-Histidinol-phosphate phosphohydrolase | L-histidinol(1+) + phosphate ⇌ L-histidinol phosphate(1-) + H2O | intracellular | 3.1.3.15 | STM14_2568 or MetaCyc_GH9O_957_MONOMER | -
N-Formimino-L-glutamate iminohydrolase | H2O + N-formimidoyl-L-glutamate(1-) ⇌ N-formyl-L-glutamate(2-) + NH4(+) | intracellular | 3.5.3.13 | - | -
N-Formyl-L-glutamate amidohydrolase | formate + L-glutamate ⇌ N-formyl-L-glutamate(2-) + H2O | intracellular | 3.5.1.68 | - | -
R04558 | H(+) + D-erythro-1-(imidazol-4-yl)glycerol 3-phosphate(2-) + 5-amino-1-(5-phospho-D-ribosyl)imidazole-4-carboxamide(2-) + L-glutamate ⇌ 5-[(5-phospho-1-deoxy-D-ribulos-1-ylimino)methylamino]-1-(5-phospho-D-ribosyl)imidazole-4-carboxamide + L-glutamine zwitterion | intracellular | 2.4.2.-, 4.1.3.- | STM14_2571 or STM14_2569 or MetaCyc_GH9O_954_MONOMER or MetaCyc_GH9O_956_MONOMER | -
N-(5'-Phospho-D-ribosylformimino)-5-amino-1- (5''-phospho-D-ribosyl)-4-imidazolecarboxamide ketol-isomerase | 1-(5-phospho-D-ribosyl)-5-[(5-phospho-D-ribosylamino)methylideneamino]imidazole-4-carboxamide(4-) ⇌ 5-[(5-phospho-1-deoxy-D-ribulos-1-ylimino)methylamino]-1-(5-phospho-D-ribosyl)imidazole-4-carboxamide | intracellular | 5.3.1.16 | STM14_2570 or MetaCyc_GH9O_955_MONOMER | -
5-Formiminotetrahydrofolate:L-glutamate N-formiminotransferase | L-glutamate + 5-formimidoyltetrahydrofolate(2-) ⇌ N-formimidoyl-L-glutamate(1-) + (6S)-5,6,7,8-tetrahydrofolate | intracellular | 2.1.2.5, 4.3.1.4 | STM14_0914 | -
1-(5-phospho-D-ribosyl)-ATP:diphosphate phospho-alpha-D-ribosyl-transferase | ATP + 5-phosphoribosyl diphosphate ⇌ diphosphate(3-) + 1-(5-phospho-D-ribosyl)-ATP | intracellular | 2.4.2.17 | STM14_2565 or MetaCyc_GH9O_960_MONOMER | -
Phosphoribosyl-ATP pyrophosphohydrolase | H(+) + diphosphate(3-) + 1-(5-phosphoribosyl)-5'-AMP ⇌ 1-(5-phospho-D-ribosyl)-ATP + H2O | intracellular | 3.6.1.31 | STM14_2572 or MetaCyc_GH9O_953_MONOMER | -
D-erythro-1-(Imidazol-4-yl)glycerol 3-phosphate hydro-lyase | 3-(imidazol-4-yl)-2-oxopropyl phosphate(2-) + H2O ⇌ D-erythro-1-(imidazol-4-yl)glycerol 3-phosphate(2-) | intracellular | 4.2.1.19 | STM14_2568 or MetaCyc_GH9O_957_MONOMER | -
1-(5-phospho-D-ribosyl)-AMP 1,6-hydrolase | 1-(5-phospho-D-ribosyl)-5-[(5-phospho-D-ribosylamino)methylideneamino]imidazole-4-carboxamide(4-) ⇌ 1-(5-phosphoribosyl)-5'-AMP + H2O | intracellular | 3.5.4.19 | STM14_2572 or MetaCyc_GH9O_953_MONOMER | -
4,5-Dihydro-4-oxo-5-imidazolepropanoate hydro-lyase | H(+) + 4-Imidazolone-5-propanoate ⇌ H(+) + H2O + trans-urocanate | intracellular | 4.2.1.49 | MetaCyc_GH9O_2726_MONOMER | -
R04282 | H(+) + H2O + 4-Imidazolone-5-propanoate ⇌ H(+) + formyl-isoglutamine | intracellular | - | - | -

Genes: STM14_0914, MetaCyc_GH9O_2728_MONOMER, STM14_0913, MetaCyc_GH9O_2729_MONOMER, STM14_0917, MetaCyc_GH9O_2725_MONOMER, STM14_2565, MetaCyc_GH9O_960_MONOMER, STM14_2566, MetaCyc_GH9O_959_MONOMER, STM14_2568, MetaCyc_GH9O_957_MONOMER, STM14_2567, MetaCyc_GH9O_958_MONOMER, STM14_2570, MetaCyc_GH9O_955_MONOMER, STM14_2572, MetaCyc_GH9O_953_MONOMER, STM14_2571, STM14_2569, MetaCyc_GH9O_954_MONOMER, MetaCyc_GH9O_956_MONOMER, MetaCyc_GH9O_2726_MONOMER

Subsystem: Histidine metabolism